Bile acid metabolism in Escherichia coli P0304816 7
Subsystem of AGORA2 Escherichia coli P0304816 7, a genome-scale metabolic model of Escherichia coli P0304816 7, version 2.01. It holds 3 reactions.

1. 7-alpha-hydroxysteroid dehydrogenase
   Cholate + NAD+ <-> 3alpha,12alpha-Dihydroxy-7-oxo-5beta-cholanate + H+ + NADH  (cytosol)

2. 7-alpha hydroxysteroid dehydrogenase, NAD+ dependent, cholate specific, periplasmatic
   Cholate [periplasm] + NAD+ [cytosol] <-> 3alpha,12alpha-Dihydroxy-7-oxo-5beta-cholanate [periplasm] + H+ [cytosol] + NADH [cytosol]

3. 7-alpha hydroxysteroid dehydrogenase, NAD+ dependent, chenodeoxycholate specific, periplasmatic
   chenodeoxycholate [periplasm] + NAD+ [cytosol] <-> 7-Dehydrochenodeoxycholate [periplasm] + H+ [cytosol] + NADH [cytosol]